1496.2355.PATRIC.KEGGprot.bhi (csbl/cdifficile_diet_interactions): Synthesis and degradation of ketone bodies
Organism: an organism or community that the file does not name
3 reactions and 2 genes.
The model file names no subsystems; reactions are grouped by the subsystem or pathway that their identifiers have in BiGG, VMH, KEGG or MetaCyc, so a group may be only a fragment of its pathway.
Identifiers like cdf:CD630_26790 are KEGG genes, often of other species, which seem to stand in for this genome's matching genes.

- (R)-3-Hydroxybutanoate + NAD <=> NADH + H+ + Acetoacetate in the cytosol. 3-Hydroxybutanoate:Nad+ Oxidoreductase, Glyoxysome (EC 1.1.1.30), encoded by cdf:CD630_26790.
- HMG-CoA => Acetyl-CoA + Acetoacetate in the cytosol. Hydroxymethylglutaryl Coenzyme A Lyase (EC 4.1.3.4), encoded by cdc:CD196_0747.
- H2O + Acetyl-CoA + Acetoacetyl-CoA => CoA + H+ + HMG-CoA in the cytosol. Acetyl-Coa:Acetoacetyl-Coa C-Acetyltransferase (Thioester-Hydrolysing, Carboxymethyl-Forming) (EC 2.3.3.10, 4.1.3.5), no gene assigned.